# Quorum sensing - Lactiplantibacillus plantarum WCFS1
KEGG pathway lpl02024
Organism: Lactiplantibacillus plantarum WCFS1 (Prokaryotes > Bacteria > Bacilli > Lactiplantibacillus)
Projected from a reference pathway through KEGG orthologs, so not all of it need apply to this organism.
Class: Cellular Processes > Cellular community - prokaryotes

Quorum sensing (QS) is a regulatory system that allows bacteria to share information about cell density and adjust gene expression accordingly. All QS bacteria produce and release chemical signal molecules called autoinducers (AIs) that increase in concentration as a function of cell density. The most commonly studied AIs belong to one of the following three categories: acylated homoserine lactones, also referred to as AI-1, used by Gram-negative bacteria; peptide signals, used by Gram-positive bacteria; and AI-2, used by both Gram-negative and Gram-positive bacteria. QS can be divided into at least 4 steps: production of AIs by the bacterial cell; release of AIs, either actively or passively, into the surrounding environment; recognition of AIs by specific receptors; and leading to changes in gene regulation once they exceed a threshold concentration. The processes controlled by QS include virulence, competence, conjugation, antibiotic production, motility, sporulation, and biofilm formation.

Interactions and regulation (reference wiring, genes placed by orthology)
  Key: -> activation, -| inhibition, => induced expression, =| repressed expression, --- binding, -+- dissociation, ..> indirect effect, -/- lost interaction, ... state change.
  lamC group (lamC, lamK, pltK, hpk9, plnB) -> lamA group (lamA, lamR, plnC, plnD, pltR, rrp8) (phosphorylation)
  lamA group => lamA group; lamC group; lamB
  lamA group => plnG; plnH
  luxS is linked to R-THMF (relation type not given)
  lamB is linked to lamC group via GBAP

Genes
  luxS (lp_0774): S-ribosylhomocysteine lyase/autoinducer production protein LuxS [K07173; EC 4.4.1.21]
  trpE (lp_1652): anthranilate synthase, component I [K01657; EC 4.1.3.27]
  trpG (lp_1653): anthranilate synthase, component II [K01658; EC 4.1.3.27]
  gadB (lp_3420): glutamate decarboxylase [K01580; EC 4.1.1.15]
  livA (lp_2985): branched-chain amino acid ABC transporter,substrate binding protein [K01999]
  livB (lp_2984): branched-chain amino acid ABC transporter,permease protein [K01997]
  livC (lp_2983): branched-chain amino acid ABC transporter,permease protein [K01998]
  livD (lp_2982): branched-chain amino acid ABC transporter,ATP-binding protein [K01995]
  livE (lp_2981): branched-chain amino acid ABC transporter,ATP-binding protein [K01996]
  oroP (lp_2696): orotate transport protein [K09936]
  lamB (lp_3582): auto-inducing peptide (AIP) export/modification protein [K07813]
  lamC (lp_3581): two-component system histidine protein kinase; sensor protein [K07706; EC 2.7.13.3]
  lamK (lp_3088): two-component system histidine protein kinase; sensor protein [K07706; EC 2.7.13.3]
  pltK (lp_1355): two-component system histidine protein kinase; sensor protein [K07706; EC 2.7.13.3]
  hpk9 (lp_3063): two-component system histidine protein kinase; sensor protein [K07706; EC 2.7.13.3]
  plnB (lp_0416): two-componet system histidine protein kinase PlnB; sensor protein [K07706; EC 2.7.13.3]
  lamA (lp_3580): two-component system response regulator; accesory gene regulator protein A [K07707]
  lamR (lp_3087): two-component system response regulator [K07707]
  plnC (lp_0417): two-component response regulator PlnC,activator [K07707]
  plnD (lp_0418): two-component response regulator PlnD,repressor [K07707]
  pltR (lp_1356): two-component system response regulator [K07707]
  rrp8 (lp_2665): two-component system response regulator [K07707]
  oppA (lp_1261): oligopeptide ABC transporter, substrate binding protein [K15580]
  lp_0200: ABC transporter, substrate binding protein [K15580]
  lp_0092: oligopeptide ABC transporter,lipoprotein-binding protein [K15580]
  lp_0018: oligopeptide ABC transporter,oligopeptide-binding protein [K15580]
  lp_0201: ABC transporter, substrate binding protein [K15580]
  lp_0783: oligopeptide ABC transporter, substrate binding protein [K15580]
  lp_3686: ABC transporter, substrate binding protein [K15580]
  oppB (lp_1262): oligopeptide ABC transporter, permease protein [K15581]
  oppC (lp_1263): oligopeptide ABC transporter, permease protein [K15582]
  oppD (lp_1264): oligopeptide ABC transporter, ATP-binding protein [K15583]
  oppF (lp_1265): oligopeptide ABC transporter, ATP-binding protein [K10823]
  plnG (lp_0423): bacteriocin ABC-transporter, ATP-binding and permease protein PlnG [K20344]
  plnH (lp_0424): bacteriocin ABC transporter, accessory factor PlnH [K20345]
  yidC2 (lp_3687): preprotein translocase, YidC subunit [K03217]
  yidC1 (lp_1553): preprotein translocase, YidC subunit [K03217]
  secE (lp_0616): preprotein translocase, SecE subunit [K03073]
  secG (lp_0795): preprotein translocase, SecG subunit [K03075]
  secY (lp_1056): preprotein translocase, SecY subunit [K03076]
  yajC (lp_2281): preprotein translocase, YajC subunit [K03210]
  secA (lp_0739): preprotein translocase, SecA subunit [K03070; EC 7.4.2.8]
  ftsY (lp_1633): signal recognition particle receptor FtsY [K03110]
  ffh (lp_1635): signal recognition particle protein Ffh [K03106; EC 3.6.5.4]
